RECON4_modified (SysBioChalmers/EnzymeConstrained_humanModels): Glycolysis / Gluconeogenesis
Organism: an organism or community that the file does not name
41 reactions and 80 genes.

1. HMR_3905, EC 1.1.1.1, 1.1.1.71
   ethanol + NAD+ → acetaldehyde + H+ + NADH  (cytosol)
   Genes: ADHFE1 or ADH6 or ZADH2 or ADH1A or ADH7 or ADH1B or ADH5 or ADH4 or ADH1C

2. HMR_4283, EC 1.2.1.5
   acetaldehyde + H2O + NADP+ → acetate + H+ + NADPH  (cytosol)
   Genes: ALDH3B1 or ALDH3A1 or ALDH3B2 or ALDH1A3

3. HMR_4097, EC 6.2.1.1
   acetate + ATP + CoA → acetyl-CoA + AMP + PPi  (cytosol)
   Genes: ACSS2

4. HMR_4133, EC 6.2.1.1
   acetate + ATP → acetyl adenylate + PPi  (cytosol)
   Genes: ACSS2

5. HMR_4108, EC 6.2.1.1
   acetyl adenylate + CoA → acetyl-CoA + AMP  (cytosol)
   Genes: ACSS2

6. HMR_3907, EC 1.1.1.2
   ethanol + NADP+ → acetaldehyde + H+ + NADPH  (cytosol)
   Genes: AKR1A1

7. HMR_4137, EC 1.2.4.1, 2.3.1.12, 1.8.1.4, 1.2.1.51
   CoA + NAD+ + pyruvate → acetyl-CoA + CO2 + H+ + NADH  (mitochondria)
   Genes: DLD or PDHX or PDHA1 or DLAT or PDHA2 or PDHB

8. HMR_4281, EC 1.1.1.27
   H+ + NADH + pyruvate ⇌ L-lactate + NAD+  (peroxisome)
   Genes: LDHB or UEVLD or LDHC or LDHAL6A or LDHAL6B

9. HMR_8357, EC 1.2.1.3
   acetaldehyde + H2O + NAD+ → acetate + H+ + NADH  (mitochondria)
   Genes: ALDH3A2 or ALDH2 or ALDH1B1 or ALDH9A1 or ALDH7A1

10. HMR_4099, EC 6.2.1.1
   acetate + ATP + CoA → acetyl-CoA + AMP + PPi  (mitochondria)
   Genes: ACSS3 or ACSS1

11. HMR_4355, EC 4.1.2.13
   DHAP + erythrose-4-phosphate → sedoheptulose-1,7-bisphosphate  (cytosol)
   Genes: ALDOC or ALDOB or ALDOA

12. HMR_4360, EC 1.2.1.49
   H2O + methylglyoxal + NADP+ → H+ + NADPH + pyruvate  (cytosol)
   Genes: ZADH2

13. HMR_4388, EC 1.1.1.27
   H+ + NADH + pyruvate ⇌ L-lactate + NAD+  (cytosol)
   Genes: LDHB or UEVLD or LDHC or LDHAL6A or LDHAL6B

14. HMR_4362, EC 2.7.9.2
   ATP + H2O + pyruvate → AMP + PEP + Pi  (cytosol)

15. HMR_4358, EC 2.7.1.40
   ADP + PEP → ATP + pyruvate  (cytosol)
   Genes: PKM or TMEM54 or PKLR or HCN3

16. HMR_4363, EC 4.2.1.11
   2-phospho-D-glycerate ⇌ H2O + PEP  (cytosol)
   Genes: ENO1 or ENO3 or ENO2

17. HMR_4365, EC 5.4.2.1, 5.4.2.4
   2-phospho-D-glycerate ⇌ 3-phospho-D-glycerate  (cytosol)
   Genes: PGAM2 or PGAM1 or BPGM or PGAM4

18. HMR_4368, EC 2.7.2.3
   1,3-bisphospho-D-glycerate + ADP ⇌ 3-phospho-D-glycerate + ATP  (cytosol)
   Genes: CRISP3 or PGK1 or MIA3 or PGK2

19. HMR_4370, EC 3.6.1.7
   1,3-bisphospho-D-glycerate + H2O → 3-phospho-D-glycerate + Pi  (cytosol)
   Genes: ACYP1 or ACYP2

20. HMR_4371, EC 5.4.2.1, 5.4.2.4
   1,3-bisphospho-D-glycerate → 2,3-bisphospho-D-glycerate  (cytosol)
   Genes: PGAM2 or PGAM1 or BPGM or PGAM4

21. HMR_4372, EC 3.1.3.13
   2,3-bisphospho-D-glycerate + H2O → 3-phospho-D-glycerate + Pi  (cytosol)
   Genes: BPGM

22. HMR_4373, EC 1.2.1.12
   1,3-bisphospho-D-glycerate + H+ + NADH ⇌ GAP + NAD+ + Pi  (cytosol)
   Genes: GAPDHS or GAPDH or ENSG00000178596

23. HMR_4375, EC 4.1.2.13
   DHAP + GAP ⇌ fructose-1,6-bisphosphate  (cytosol)
   Genes: ALDOC or ALDOB or ALDOA

24. HMR_4377, EC 3.1.3.11
   fructose-1,6-bisphosphate + H2O → fructose-6-phosphate + Pi  (cytosol)
   Genes: FBP2 or FBP1

25. HMR_4379, EC 2.7.1.11
   ATP + fructose-6-phosphate → ADP + fructose-1,6-bisphosphate  (cytosol)
   Genes: PFKP or PFKL or PFKM or C21orf2

26. HMR_4301, EC 2.7.1.11
   fructose-6-phosphate + UTP → fructose-1,6-bisphosphate + UDP  (cytosol)
   Genes: PFKP or PFKL or PFKM or C21orf2

27. HMR_4381, EC 5.3.1.9
   fructose-6-phosphate ⇌ glucose-6-phosphate  (cytosol)
   Genes: GPI

28. HMR_4396, EC 5.4.2.2, 5.4.2.5, 5.4.2.6, 5.2.2.2
   glucose-1-phosphate ⇌ glucose-6-phosphate  (cytosol)
   Genes: PGM1 or PGM5 or PGM2

29. Alpha-D-Glucose 6-Phosphate Ketol-Isomerase, EC 5.3.1.9
   beta-D-glucose-6-phosphate ⇌ glucose-6-phosphate  (cytosol)
   Genes: GPI

30. Beta-D-Glucose 6-Phosphate Ketol-Isomerase, EC 5.3.1.9
   beta-D-glucose-6-phosphate ⇌ fructose-6-phosphate  (cytosol)
   Genes: GPI

31. HMR_4391, EC 5.3.1.1
   DHAP ⇌ GAP  (cytosol)
   Genes: TPI1 or ENSG00000230359

32. HMR_6410, EC 1.2.4.1
   lipoamide + pyruvate → CO2 + S-acetyldihydrolipoamide  (mitochondria)
   Genes: PDHA1 or PDHA2 or PDHB

33. HMR_6412, EC 2.3.1.12
   CoA + S-acetyldihydrolipoamide → acetyl-CoA + dihydrolipoamide  (mitochondria)
   Genes: DLAT

34. HMR_7745, EC 5.1.3.3
   beta-D-glucose ⇌ glucose  (cytosol)
   Genes: GALM

35. HMR_4394, EC 2.7.1.1, 2.7.1.2, 2.7.1.147
   ATP + glucose → ADP + glucose-6-phosphate  (cytosol)
   Genes: GCK or HKDC1 or HK1 or ADPGK or HK2 or HK3

36. HMR_7746, EC 2.7.1.1, 2.7.1.2
   ATP + beta-D-glucose → ADP + beta-D-glucose-6-phosphate  (cytosol)
   Genes: GCK or HKDC1 or HK1 or HK2 or HK3

37. HMR_7747, EC 2.7.1.147
   ADP + beta-D-glucose → AMP + beta-D-glucose-6-phosphate  (cytosol)
   Genes: ADPGK

38. HMR_8360, EC 1.11.1.6
   ethanol + H2O2 → acetaldehyde + 2 H2O  (peroxisome)
   Genes: CAT

39. HMR_8757
   ethanol + H+ + NADPH + O2 → acetaldehyde + 2 H2O + NADP+  (cytosol)
   Genes: CYP2E1

40. HMR_4521, EC 3.1.3.9
   glucose-6-phosphate + H2O → glucose + Pi  (endoplasmic reticulum)
   Genes: G6PC or G6PC3 or G6PC2

41. HMR_8652, EC 3.1.3.9
   carbamoyl-phosphate + glucose → CO2 + glucose-6-phosphate + NH3  (endoplasmic reticulum)
   Genes: G6PC or G6PC3 or G6PC2

Genes: ADHFE1, ADH6, ZADH2, ADH1A, ADH7, ADH1B, ADH5, ADH4, ADH1C, AKR1A1, ACSS2, ACSS3, ACSS1, DLD, PDHX, PDHA1, DLAT, PDHA2, PDHB, LDHB, UEVLD, LDHC, LDHAL6A, LDHAL6B, ALDH3B1, ALDH3A1, ALDH3B2, ALDH1A3, ALDH3A2, ALDH2, ALDH1B1, ALDH9A1, ALDH7A1, PFKP, PFKL, PFKM, C21orf2, ALDOC, ALDOB, ALDOA, PKM, TMEM54, PKLR, HCN3, ENO1, ENO3, ENO2, PGAM2, PGAM1, BPGM, PGAM4, CRISP3, PGK1, MIA3, PGK2, ACYP1, ACYP2, GAPDHS, GAPDH, ENSG00000178596, FBP2, FBP1, GPI, TPI1, ENSG00000230359, GCK, HKDC1, HK1, ADPGK, HK2, HK3, PGM1, PGM5, PGM2, G6PC, G6PC3, G6PC2, GALM, CAT, CYP2E1